Lactobacillus agilis strain UMNLA1 (Tjmoutinho/Lactobacillus): Primary bile acid biosynthesis
Organism: Ligilactobacillus agilis
6 reactions and 4 genes.
The model file names no subsystems; reactions are grouped by the subsystem or pathway that their identifiers have in BiGG, VMH, KEGG or MetaCyc, so a group may be only a fragment of its pathway.

1. chenodeoxycholoyltaurine amidohydrolase, EC 3.5.1.24, 3.5.1.74
   H2O + Taurochenodeoxycholate ⇌ Taurine + Chenodiol  (cytosol)
   Genes: 1601_._19_._peg_._176 or 1601_._19_._peg_._761

2. Taurocholate amidohydrolase, EC 3.5.1.24
   H2O + Taurocholate ⇌ Taurine + Cholate  (cytosol)
   Genes: 1601_._19_._peg_._176 or 1601_._19_._peg_._761

3. Glycocholate amidohydrolase, EC 3.5.1.24
   H2O + Glycocholate ⇌ Glycine + Cholate  (cytosol)
   Genes: 1601_._19_._peg_._176 or 1601_._19_._peg_._761

4. Glycochenodeoxycholate amidohydrolase, EC 3.5.1.24
   H2O + Glycochenodeoxycholate ⇌ Glycine + Chenodiol  (cytosol)
   Genes: 1601_._19_._peg_._176 or 1601_._19_._peg_._761

5. 3alpha,7alpha,12alpha-trihydroxy-5beta-cholanoyl-CoA:propanoyl-CoA C-acyltransferase, EC 2.3.1.176
   Propionyl-CoA + Choloyl-CoA ⇌ CoA + 3alpha,7alpha,12alpha-Trihydroxy-5beta-24-oxocholestanoyl-CoA  (cytosol)
   Genes: 1601_._19_._peg_._1150 or 1601_._19_._peg_._629

6. Propanoyl-CoA:acetyl-CoA C-acyltransferase, EC 2.3.1.176
   Propionyl-CoA + Chenodeoxycholoyl-CoA ⇌ CoA + 3alpha,7alpha-Dihydroxy-5beta-24-oxocholestanoyl-CoA  (cytosol)
   Genes: 1601_._19_._peg_._1150 or 1601_._19_._peg_._629